One subsystem of AGORA2 Staphylococcus aureus subsp aureus CGS01, a genome-scale metabolic model of Staphylococcus aureus subsp aureus CGS01, version 2.01: 8 reactions and 9 genes.

- L-alanine + H2O + NAD+ → H+ + NADH + Ammonium + Pyruvate in the cytosol. L-alanine dehydrogenase (EC 1.4.1.1), encoded by 543539.3.1034.peg or 543539.3.1471.peg.
- L-alanine ⇌ D-alanine in the cytosol. Alanine Racemase (EC 5.1.1.1), encoded by 543539.3.1725.peg.
- 2 D-alanine + ATP → ADP + D-Alanyl-D-alanine + H+ + phosphate in the cytosol. D-alanine--D-alanine ligase (EC 6.3.2.4), no gene assigned.
- N(omega)-(L-Arginino)succinate ⇌ L-arginine + Fumarate in the cytosol. Argininosuccinate Lyase (EC 4.3.2.1), encoded by 543539.3.1435_26.peg or 543539.3.2341_25.peg.
- L-aspartate + ATP + L-citrulline → AMP + N(omega)-(L-Arginino)succinate + H+ + Diphosphate in the cytosol. Argininosuccinate Synthase (EC 6.3.4.5), encoded by 543539.3.1436_23.peg.
- L-aspartate + ATP + L-glutamine + H2O → AMP + L-asparagine + L-glutamate + H+ + Diphosphate in the cytosol. Asparagine Synthase (Glutamine-Hydrolysing) (EC 6.3.5.4), no gene assigned.
- L-asparagine + H2O → L-aspartate + Ammonium in the cytosol. L-Asparagine Amidohydrolase / Cyanoamino Acid Metabolism / Nitrogen Metabolism Ec:3.5.1.1 Ec:3.5.1.38, encoded by 543539.3.996_15.peg.
- 2-Oxoglutarate + L-aspartate ⇌ L-glutamate + Oxaloacetate in the cytosol. Aspartate Transaminase (EC 2.6.1.1), encoded by 543539.3.2052.peg or 543539.3.2149.peg.

Genes: 543539.3.1034.peg, 543539.3.1471.peg, 543539.3.1725.peg, 543539.3.1435_26.peg, 543539.3.2341_25.peg, 543539.3.1436_23.peg, 543539.3.2052.peg, 543539.3.2149.peg, 543539.3.996_15.peg

Subsystem: Alanine and aspartate metabolism